Terpenoid backbone biosynthesis in an organism or community that the file does not name
Subsystem of 778_or_mb1_mdr_rdr_dp_mb2_lib_bz_fix (JorgeAEP/JorgeEspejel_MasterThesis), a genome-scale metabolic model of an organism or community that the file does not name. It holds 3 reactions and 4 genes.
The model file names no subsystems; reactions are grouped by the subsystem or pathway that their identifiers have in BiGG, VMH, KEGG or MetaCyc, so a group may be only a fragment of its pathway.

reaction | equation | compartment | EC | gene rule | PMID
Hydroxymethylglutaryl-CoA lyase | Hydroxymethylglutaryl CoA -> Acetoacetate + Acetyl-CoA | cytosol | 4.1.3.4 | CMBLPF_05593 or CMBLPF_05938 or CMBLPF_01025 | -
MECDPDH4E | 2-C-methyl-D-erythritol 2,4-cyclodiphosphate + Reduced ferredoxin + H+ <-> Oxidized ferredoxin + 1-hydroxy-2-methyl-2-(E)-butenyl 4-diphosphate + H2O | cytosol | - | CMBLPF_04049 | -
2C-methyl-D-erythritol 2,4 cyclodiphosphate dehydratase | 2-C-methyl-D-erythritol 2,4-cyclodiphosphate + NADPH -> 1-hydroxy-2-methyl-2-(E)-butenyl 4-diphosphate + H2O + NADP+ | cytosol | - | CMBLPF_04049 | -